De Novo Triacylglycerol Biosynthesis TG(i-24:0/i-17:0/i-14:0) (PW167926)

Organism: Bos taurus
Category: Metabolic
Propagated by homology from PW044042

Reactions among these elements
1. Dihydroxyacetone phosphate + NADH => Glycerol 3-phosphate + NAD; catalysed by Glycerol-3-phosphate dehydrogenase [NAD(+)], cytoplasmic (GPD1)
2. Isotetracosanoyl-CoA + Glycerol 3-phosphate => Coenzyme A + LysoPA(i-24:0/0:0); catalysed by Glycerol-3-phosphate acyltransferase (GNPAT)
3. LysoPA(i-24:0/0:0) + Isoheptadecanoyl-CoA => Coenzyme A + PA(i-24:0/i-17:0); catalysed by 1-Acyl-sn-glycerol-3-phosphate acyltransferase (AGPAT1)
4. PA(i-24:0/i-17:0) + Water => DG(i-24:0/i-17:0/0:0) + Phosphate; catalysed by Phosphatidate phosphatase
5. DG(i-24:0/i-17:0/0:0) + Isotetradecanoyl-CoA => TG(i-24:0/i-17:0/i-14:0) + Coenzyme A; catalysed by Diacylglycerol O-acyltransferase

Proteins
Glycerol-3-phosphate dehydrogenase [NAD(+)], cytoplasmic (GPD1, Q5EA88)

Metabolites
Coenzyme A; DG(i-24:0/i-17:0/0:0); Dihydroxyacetone phosphate; Glycerol 3-phosphate; Hydrogen Ion; Isoheptadecanoyl-CoA; Isotetracosanoyl-CoA; Isotetradecanoyl-CoA; LysoPA(i-24:0/0:0); NAD; NADH; PA(i-24:0/i-17:0); Phosphate; TG(i-24:0/i-17:0/i-14:0); Water

Description
A triglyceride (TG, triacylglycerol, TAG, or triacylglyceride) is an ester derived from glycerol and three fatty acids. Triglycerides are the main constituents of body fat in humans and other animals, as well as vegetable fat. They are also present in the blood to enable the bidirectional transference of adipose fat and blood glucose from the liver, and are a major component of human skin oils. (Wikipedia) De novo biosynthesis of triglycerides is also known as the phosphatidic acid pathway, and it is mainly associated with the liver and adipose tissue. All membrane-localized enzymes are coloured dark green in the image. First, dihydroxyacetone phosphate (or glycerone phosphate) from glycolysis is used by the cytosolic enzyme glycerol-3-phosphate dehydrogenase [NAD(+)] to synthesize sn-glycerol 3-phosphate. Second, the mitochondrial outer membrane enzyme glycerol-3-phosphate acyltransferase esterifies an acyl-group to the sn-1 position of sn-glycerol 3-phosphate to form 1-acyl-sn-glycerol 3-phosphate (lysophosphatidic acid or LPA). The next three steps are localized to the endoplasmic reticulum membrane. The enzyme 1-acyl-sn-glycerol-3-phosphate acyltransferase converts LPA into phosphatidic acid (1,2-diacyl-sn-glycerol 3-phosphate) by esterifying an acyl-group to the sn-2 position of the glycerol backbone. Next, magnesium-dependent phosphatidate phosphatase catalyzes the conversion of phosphatidic acid into diacylglycerol. Last, the enzyme diacylglycerol O-acyltransferase synthesizes triacylglycerol from diacylglycerol and a fatty acyl-CoA.